Riboflavin metabolism in Corynebacterium diphtheriae (strain ATCC 700971 / NCTC 13129 / Biotype gravis)
Subsystem of Path2Models BMID000000141181, a genome-scale metabolic model of Corynebacterium diphtheriae (strain ATCC 700971 / NCTC 13129 / Biotype gravis). It holds 11 reactions and 6 genes.
The model assigns no subsystems; reactions are grouped by the KEGG pathway of their KEGG reaction, so a group may be only a fragment of its pathway. Arrows are two-way because the pipeline did not curate directions.

1. ATP:FMN adenylyltransferase, EC 2.7.7.2
   H(+) + ATP + flavin mononucleotide <=> diphosphate(3-) + FAD  (intracellular)
   Genes: DIP1470

2. GTP 7,8-8,9-dihydrolase (diphosphate-forming), EC 3.5.4.25
   3 H2O + GTP <=> 2 H(+) + diphosphate(3-) + formate + 2,5-diamino-4-hydroxy-6-(5-phosphonatoribosylamino)pyrimidine(3-)  (intracellular)
   Genes: DIP1317

3. 2,5-Diamino-6-hydroxy-4-(5-phosphoribosylamino)-pyrimidine 2-aminohydrolase, EC 3.5.4.26
   H(+) + H2O + 2,5-diamino-4-hydroxy-6-(5-phosphonatoribosylamino)pyrimidine(3-) <=> NH4(+) + 5-amino-6-(5-phospho-D-ribosylamino)uracil  (intracellular)
   Genes: DIP1319

4. 5-amino-6-(5-phosphoribitylamino)uracil:NADP+ 1'-oxidoreductase, EC 1.1.1.193
   H(+) + 5-amino-6-(5-phospho-D-ribosylamino)uracil + NADPH <=> 5-amino-6-(5-phospho-D-ribitylamino)uracil + NADP(+)  (intracellular)
   Genes: DIP1319

5. FMNH2:NADP+ oxidoreductase, EC 1.5.1.-, 1.5.1.29, 1.5.1.38, 1.5.1.39
   2 H(+) + flavin mononucleotide + NADPH <=> FMNH2 + NADP(+)  (intracellular)
   Genes: DIP1437

6. FMNH2:NAD+ oxidoreductase, EC 1.5.1.-, 1.5.1.29, 1.5.1.39, 1.5.1.41, 1.5.1.42
   2 H(+) + NADH(2-) + flavin mononucleotide <=> FMNH2 + NAD(+)  (intracellular)
   Genes: DIP1437

7. D-ribulose 5-phosphate formate-lyase (L-3,4-dihydroxybutan-2-one 4-phosphate-forming), EC 4.1.99.12
   H(+) + 1-deoxy-L-glycero-tetrulose 4-phosphate + formate <=> D-ribulose 5-phosphate(2-)  (intracellular)
   Genes: DIP1317

8. ATP:riboflavin 5'-phosphotransferase, EC 2.7.1.26
   H(+) + flavin mononucleotide + ADP <=> riboflavin + ATP  (intracellular)
   Genes: DIP1470

9. 6,7-Dimethyl-8-(1-D-ribityl)lumazine:6,7-dimethyl-8-(1-D-ribityl)lumazine 2,3-butanediyltransferase, EC 2.5.1.9
   H(+) + riboflavin + 5-amino-6-(D-ribitylamino)uracil <=> H(+) + 2 6,7-dimethyl-8-(1-D-ribityl)lumazine  (intracellular)
   Genes: DIP1318

10. 5-amino-6-(D-ribitylamino)uracil butanedionetransferase, EC 2.5.1.78, 2.5.1.9
   H(+) + 6,7-dimethyl-8-(1-D-ribityl)lumazine + 2 H2O + phosphate <=> H(+) + 1-deoxy-L-glycero-tetrulose 4-phosphate + 5-amino-6-(D-ribitylamino)uracil  (intracellular)
   Genes: DIP1316

11. CTP:riboflavin 5'-phosphotransferase, EC 2.7.1.161
   H(+) + CDP + flavin mononucleotide <=> riboflavin + CTP(3-)  (intracellular)
   Genes: DIP1470